Cholesterol metabolism in Helicobacter pylori BCS100H1
Subsystem of AGORA2 Helicobacter pylori BCS100H1, a genome-scale metabolic model of Helicobacter pylori BCS100H1, version 2.01. It holds 4 reactions and 3 genes.
Reactions are grouped by the subsystem they have in other AGORA2 strains.

reaction | equation | compartment | EC | gene rule | PMID
DMATT: Dimethylallyltranstransferase | Dimethylallyl diphosphate + Isopentenyl diphosphate -> Geranyl diphosphate + Diphosphate | cytoplasm | 2.5.1.1 | unknown genes and HPBCS100H1_RS07420 | -
GRTT: Geranyltranstransferase | Geranyl diphosphate + Isopentenyl diphosphate -> Farnesyl diphosphate + Diphosphate | cytoplasm | 2.5.1.10 | unknown genes and HPBCS100H1_RS07420 and unknown gene) or HPBCS100H1_RS07420 | -
FT: Farnesyltranstransferase (Trans, Trans, Cis-Geranylgeranyl Diphosphate-Generating) | Farnesyl diphosphate + Isopentenyl diphosphate -> Diphosphate + trans,trans,cis-Geranylgeranyl diphosphate | cytoplasm | 2.5.1.- | HPBCS100H1_RS07215 | -
SQLE: Squalene epoxidase (nad[c]) | H+ + NADH + O2 + squalene -> (S)-2,3-epoxysqualene + H2O + NAD+ | cytoplasm | - | WP_000494599.1 | -